AGORA2 Citrobacter amalonaticus Y19: Vitamin B12 metabolism
Organism: Citrobacter amalonaticus Y19
35 reactions and 26 genes.

reaction | equation | compartment | EC | gene rule | PMID
Cobinamide adenyltransferase | ATP + Cobinamide + H+ <=> Adenosyl cobinamide + triphosphate(5-) | cytosol | 2.5.1.17 | g.240294.CDS.2266 or g.240294.CDS.3063 | -
Adenosyl cobinamide kinase | Adenosyl cobinamide + ATP => Adenosyl cobinamide phosphate + ADP + H+ | cytosol | 2.7.1.156 | g.240294.CDS.3475 or g.240294.CDS.3100 | -
Adenosyl cobinamide phosphate guanyltransferase | Adenosyl cobinamide phosphate + GTP + H+ => Adenosine-GDP-cobinamide + Diphosphate | cytosol | 2.7.1.156 | g.240294.CDS.3475 | -
Adenosylcobalamin 5-phosphate synthase | Adenosine-GDP-cobinamide + N1-(alpha-D-ribosyl)-5,6-dimethylbenzimidazole => Adenosylcobalamin + GMP + H+ | cytosol | 3.1.3.73 | g.240294.CDS.3359 | -
Adenosyl cobinamide kinase (GTP) | Adenosyl cobinamide + GTP => Adenosyl cobinamide phosphate + GDP + H+ | cytosol | 2.7.1.156 | g.240294.CDS.3475 or g.240294.CDS.3100 | -
NADH cobIIalamin oxidoreductase | 2 Cob(I)alamin + H+ + NAD+ <=> 2 Cob(II)alamin + NADH | cytosol | 1.16.1.4 | g.240294.CDS.3553 | -
Oxygen Independent coproporphyrinogen-III oxidase | 2 S-Adenosyl-L-methionine + Coproporphyrinogen III => 2 CO2 + 2 5-Deoxyadenosine + 2 L-methionine + Protoporphyrinogen IX | cytosol | 1.3.99.22 | g.240294.CDS.1611 | -
protoporphyrinogen oxidase (anaerobic) | 3 Fumarate + Protoporphyrinogen IX => Protoporphyrin + 3 Succinate | cytosol | 1.3.3.4 | g.240294.CDS.3330 | -
cob(I)yrinic acid a,c-diamide adenosyltransferase | ATP + Cob(I)yrinate a,c diamide + H+ => Adenosyl cobyrinate diamide + triphosphate(5-) | cytosol | 2.5.1.17 | g.240294.CDS.2266 or g.240294.CDS.3063 | -
adenosylcobyric acid synthase (glutamine-hydrolysing) | Adenosyl cobyrinate diamide + 4 ATP + 4 L-glutamine + 4 H2O => adenosyl-cobyric acid + 4 ADP + 4 L-glutamate + 4 H+ + 4 phosphate | cytosol | 6.3.5.10 | g.240294.CDS.3500 | -
adenosylcobinamide-phosphate synthase | adenosyl-cobyric acid + 1-Aminopropan-2-ol + ATP => Adenosyl cobinamide + ADP + H+ + phosphate | cytosol | 6.3.1.10 | g.240294.CDS.3179 | -
adenosylcobinamide-phosphate synthase | adenosyl-cobyric acid + D-1-Aminopropan-2-ol O-phosphate + ATP => Adenosyl cobinamide phosphate + ADP + H+ + phosphate | cytosol | 6.3.1.10 | g.240294.CDS.3179 | -
precorrin-3B C17-methyltransferase | S-Adenosyl-L-methionine + Precorrin 3B => S-Adenosyl-L-homocysteine + 3 H+ + Precorrin 4 | cytosol | 2.1.1.131 | g.240294.CDS.3828 | -
S adenosyl L methionine precorrin 1 C methyltransferase | S-Adenosyl-L-methionine + Precorrin 1 <=> S-Adenosyl-L-homocysteine + dihydrosirohydrochlorin | cytosol | - | g.240294.CDS.2924 or g.240294.CDS.894 | -
S adenosyl L methionine uroporphyrinogen III C methyltransferase | S-Adenosyl-L-methionine + Uroporphyrinogen III <=> S-Adenosyl-L-homocysteine + H+ + Precorrin 1 | cytosol | - | g.240294.CDS.894 or g.240294.CDS.2924 | -
precorrin-2 C20-methyltransferase | S-Adenosyl-L-methionine + dihydrosirohydrochlorin => S-Adenosyl-L-homocysteine + H+ + Precorrin 3 A | cytosol | 2.1.1.130 | g.240294.CDS.3574 | -
sirohydrochlorin dehydrogenase (NAD) | dihydrosirohydrochlorin + NAD+ => H+ + NADH + sirohydrochlorin | cytosol | 1.3.1.76, 2.1.1.107 | - | -
sirohydrochlorin cobaltochelatase, irreversible | Co2+ + sirohydrochlorin => cobalt-precorrin 2 + H+ | cytosol | 4.99.1.3 | g.240294.CDS.3714 | -
precorrin-2 C20-methyltransferase | S-Adenosyl-L-methionine + cobalt-precorrin 2 => S-Adenosyl-L-homocysteine + cobalt-precorrin 3 + H+ | cytosol | 2.1.1.130 | g.240294.CDS.3574 | -
precorrin-3B C17-methyltransferase | S-Adenosyl-L-methionine + cobalt-precorrin 3 => S-Adenosyl-L-homocysteine + cobalt-precorrin 4 | cytosol | 2.1.1.131 | g.240294.CDS.3828 | -
precorrin-4 C11-methyltransferase | S-Adenosyl-L-methionine + cobalt-precorrin 4 => S-Adenosyl-L-homocysteine + cobalt-precorrin 5 + H+ | cytosol | 2.1.1.133 | g.240294.CDS.3592 | -
Precorrin-5 C1-methyltransferase, step 1 | cobalt-precorrin 5 + H2O => Acetaldehyde + Cobalt-precorrin-5b + H+ | cytosol | - | g.240294.CDS.3107 | -
Precorrin-5 C1-methyltransferase, step 2 | S-Adenosyl-L-methionine + Cobalt-precorrin-5b => S-Adenosyl-L-homocysteine + cobalt-precorrin 6 | cytosol | - | g.240294.CDS.3593 | -
precorrin-6A reductase | cobalt-precorrin 6 + H+ + NADPH => cobalt-dihydro-precorrin 6 + NADP+ | cytosol | 1.3.1.54 | g.240294.CDS.3209 | -
precorrin-6Y C5,15-methyltransferase (decarboxylating) | 2 S-Adenosyl-L-methionine + cobalt-dihydro-precorrin 6 => 2 S-Adenosyl-L-homocysteine + CO2 + cobalt-precorrin 8 + H+ | cytosol | 2.1.1.132 | g.240294.CDS.3805 | -
precorrin-8X methylmutase | cobalt-precorrin 8 <=> Cobyrinate | cytosol | 5.4.1.2 | g.240294.CDS.3035 or g.240294.CDS.2401 | -
Cob(II)yrinate a,c-diamide synthase (glutamine-hydrolysing) | 2 ATP + Cobyrinate + 2 L-glutamine + H2O => 2 ADP + Cob(II)yrinate a,c diamide + 2 L-glutamate + H+ + Diphosphate | cytosol | 6.3.1.- | g.240294.CDS.3087 | -
sirohydrochlorin ferrochelatase | Fe2+ + sirohydrochlorin => 3 H+ + Siroheme | cytosol | 2.1.1.107, 1.3.1.76, 4.99.1.4 | g.240294.CDS.894 | -
precorrin-4 C11-methyltransferase | S-Adenosyl-L-methionine + Precorrin 4 => S-Adenosyl-L-homocysteine + H+ + Precorrin 5 | cytosol | 2.1.1.133 | g.240294.CDS.3592 | -
precorrin-6A reductase | H+ + NADPH + Precorrin 6A => NADP+ + Precorrin 6B | cytosol | 1.3.1.54 | g.240294.CDS.3209 | -
precorrin-6Y C5,15-methyltransferase (decarboxylating) | 2 S-Adenosyl-L-methionine + Precorrin 6B => 2 S-Adenosyl-L-homocysteine + CO2 + 2 H+ + Precorrin 8 | cytosol | 2.1.1.132 | g.240294.CDS.3805 or g.240294.CDS.3269 | -
precorrin-8X methylmutase | H+ + Precorrin 8 => Hydrogenobyrinate | cytosol | 5.4.1.2 | g.240294.CDS.3035 or g.240294.CDS.2401 | -
Hydrogenobyrinate  <=> Hydrogenobyrinate a,c diamide | 2 ATP + 2 L-glutamine + H2O + Hydrogenobyrinate => 2 ADP + 2 L-glutamate + H+ + Hydrogenobyrinate a,c diamide + Diphosphate | cytosol | 6.3.5.9, 6.3.5.11 | g.240294.CDS.3087 | -
alpha-ribazole 5-phosphate phosphatase | N1-(5-Phospho-alpha-D-ribosyl)-5,6-dimethylbenzimidazole + H2O => phosphate + N1-(alpha-D-ribosyl)-5,6-dimethylbenzimidazole | cytosol | 3.1.3.- | g.240294.CDS.2428 | -
threonine-phosphate decarboxylase | H+ + L-Threonine O-3-phosphate => D-1-Aminopropan-2-ol O-phosphate + CO2 | cytosol | 4.1.1.81 | g.240294.CDS.2301 | -

Genes: g.240294.CDS.3475, g.240294.CDS.3179, g.240294.CDS.3500, g.240294.CDS.3100, g.240294.CDS.3359, g.240294.CDS.2266, g.240294.CDS.3063, g.240294.CDS.3553, g.240294.CDS.3574, g.240294.CDS.3828, g.240294.CDS.3592, g.240294.CDS.3107, g.240294.CDS.3593, g.240294.CDS.3805, g.240294.CDS.3209, g.240294.CDS.3035, g.240294.CDS.2401, g.240294.CDS.1611, g.240294.CDS.3087, g.240294.CDS.2924, g.240294.CDS.894, g.240294.CDS.3269, g.240294.CDS.3330, g.240294.CDS.2428, g.240294.CDS.3714, g.240294.CDS.2301